One subsystem of AGORA2 Bacillus cereus VD045, a genome-scale metabolic model of Bacillus cereus VD045, version 2.01: 16 reactions and 34 genes.

reaction | equation | compartment | EC | gene rule | PMID
5aizc decarboxylase | 5-amino-1-(5-phospho-D-ribosyl)imidazole-4-carboxylate + H+ -> 5-amino-1-(5-phospho-D-ribosyl)imidazole + CO2 | cytosol | 4.1.1.21 | (IIE_RS27710 and IIE_RS27705) or IIE_RS27710 or IIE_RS27705 | -
5-Hydroxyisourate amidohydrolase | 5-Hydroxyisourate + H2O <-> 5-Hydroxy-2-oxo-4-ureido-2,5-dihydro-1H-imidazole-5-carboxylate + H+ | cytosol | - | IIE_RS05750 or WP_001108367.1 or WP_000139980.1 | -
adenosine hydrolase | Adenosine + H2O -> Adenine + D-ribose | cytosol | 3.2.2.8 | IIE_RS22185 or IIE_RS11870 or IIE_RS13135 or WP_001223684.1 or IIE_RS07455 or IIE_RS10670 or WP_001125052.1 or IIE_RS11710 | -
Purine-Nucleoside Phosphorylase (Deoxyadenosine) | 2-deoxyadenosine + phosphate <-> 2-Deoxy-D-ribose 1-phosphate + Adenine | cytosol | 2.4.2.1 | (IIE_RS04375 or IIE_RS21330 or IIE_RS17495) or (WP_001078446.1 or WP_000110703.1) | -
Purine-Nucleoside Phosphorylase (Deoxyguanosine) | Deoxyguanosine + phosphate <-> 2-Deoxy-D-ribose 1-phosphate + Guanine | cytosol | 2.4.2.1, 2.4.2.4 | (IIE_RS17495 or IIE_RS21330 or IIE_RS04375) or (WP_000110703.1 or WP_001078446.1) | -
Purine-Nucleoside Phosphorylase (Deoxyinosine) | Deoxyinosine + phosphate <-> 2-Deoxy-D-ribose 1-phosphate + Hypoxanthine | cytosol | 2.4.2.1, 2.4.2.4 | (IIE_RS21330 or IIE_RS17495 or IIE_RS04375) or (WP_001078446.1 or WP_000110703.1) | -
Purine-Nucleoside Phosphorylase (Inosine) | Inosine + phosphate <-> Hypoxanthine + alpha-D-Ribose 1-phosphate | cytosol | 2.4.2.1, 2.4.2.15 | (IIE_RS21330 or IIE_RS17495 or IIE_RS04375) or (WP_001078446.1 or WP_000110703.1) or WP_001092226.1 | -
Purine nucleoside:orthophosphate ribosyltransferase | Nebularine + phosphate <-> Purine + alpha-D-Ribose 1-phosphate | cytosol | - | WP_001078446.1 or WP_000110703.1 | -
Purine-Nucleoside Phosphorylase (Guanosine) | Guanosine + phosphate <-> Guanine + alpha-D-Ribose 1-phosphate | cytosol | 2.4.2.1, 2.4.2.15 | (IIE_RS21330 or IIE_RS17495 or IIE_RS04375) or (WP_001078446.1 or WP_000110703.1) or WP_001092226.1 | -
Urate-3-ribonucleoside:orthophosphate D-ribosyltransferase | phosphate + Urate-3-ribonucleoside <-> alpha-D-Ribose 1-phosphate + Urate | cytosol | - | IIE_RS15415 or IIE_RS04380 or WP_001243069.1 or WP_002093946.1 | -
Allantoate amidinohydrolase | allantoate + H2O <-> (-)-Ureidoglycolate + Urea | cytosol | 3.5.3.4 | WP_000399861.1 | -
Ureidoglycine aminohydrolase | H2O + Ureidoglycine <-> Ammonium + (-)-Ureidoglycolate | cytosol | 3.5.3.26 | IIE_RS07820 or WP_001244202.1 or WP_000709178.1 | -
5-Nucleotidase (IMP) | H2O + IMP -> Inosine + phosphate | cytosol | 3.1.3.5, 3.1.3.99 | IIE_RS04305 or IIE_RS09470 | -
5-Ureido-4-imidazole carboxylate hydrolase | 5-Ureido-4-imidazole carboxylate + H2O + 2 H+ <-> 4-Amino-5-imidazolecarboxylic acid + CO2 + Ammonium | cytosol | - | WP_000709178.1 or WP_001244202.1 or IIE_RS07820 | -
xanthine phosphoribosyltransferase | 5-Phospho-alpha-D-ribose 1-diphosphate + Xanthine -> Diphosphate + Xanthosine 5-phosphate | cytosol | 2.4.2.22, 2.4.2.8 | (IIE_RS00435 or IIE_RS24300) or (WP_000866483.1 or IIE_RS16975) | -
Xanthine:Oxygen Oxidoreductase | H2O + O2 + Xanthine -> Hydrogen peroxide + Urate | cytosol | 1.17.3.2 | WP_000940069.1 | -

Subsystem: Purine catabolism